# phospholipid biosynthesis CL(15:0cyclo/17:0cycw7c/14:0/14:0) (PW001142)

Organism: Escherichia coli K-12 MG1655
Source: ECMDB

## Proteins
1-acyl-sn-glycerol-3-phosphate acyltransferase (plsC, b3018, P26647); Acyl carrier protein (acpP, b1094, P0A6A8); CDP-diacylglycerol--glycerol-3-phosphate 3-phosphatidyltransferase (pgsA, b1912, P0ABF8); CDP-diacylglycerol--serine O-phosphatidyltransferase (pssA, b2585, P23830); Cardiolipin synthase (cls, b1249, P0A6H8); Cardiolipin synthase C (clsC, b1046, P75919); Glycerol-3-phosphate acyltransferase (plsB, b4041, P0A7A7); Glycerol-3-phosphate dehydrogenase [NAD(P)+] (gpsA, b3608, P0A6S7); Phosphatidate cytidylyltransferase (cdsA, b0175, P0ABG1); Phosphatidylglycerophosphatase A (pgpA, b0418, P18200); Phosphatidylglycerophosphatase B (pgpB, b1278, P0A924); Phosphatidylserine decarboxylase proenzyme (psd, b4160, P0A8K1); Putative cardiolipin synthase ybhO (ybhO, b0789, P0AA84)

## Metabolites
CDP-DG(19:1(9Z)/18:1(9Z)); CL(15:0cyclo/17:0cycw7c/14:0/14:0); Carbon dioxide; Coenzyme A; Cytidine monophosphate; Cytidine triphosphate; DG(19:1(9Z)/18:1(9Z)/0:0); Dihydroxyacetone phosphate; Ethanolamine; Glycerol; Glycerol 3-phosphate; Hydrogen ion; L-Serine; LPA(18:1(9Z)/0:0); NADP; NADPH; Octadecenoyl-CoA (N-C18:1CoA); PE(15:0/17:0cycw7c); PG(14:0/14:0); PGP(14:0/14:0); PGP(18:1(9Z)/18:1(9Z)); PS(17:0/16:0); PS(19:iso/18:1(9Z)); Phosphate; Pyrophosphate; Stearoyl-CoA; Water

## Reactions of these enzymes among the pathway's metabolites
1. Dihydroxyacetone phosphate + Hydrogen Ion + NADPH => NADP + Glycerol 3-phosphate; enzyme: Glycerol-3-phosphate dehydrogenase [NAD(P)+] (gpsA)
2. DG(19:1(9Z)/18:1(9Z)/0:0) + Hydrogen Ion + Cytidine triphosphate => Pyrophosphate + CDP-DG(19:1(9Z)/18:1(9Z)); enzyme: Phosphatidate cytidylyltransferase (cdsA)
3. CDP-DG(19:1(9Z)/18:1(9Z)) + Glycerol 3-phosphate => Hydrogen Ion + Cytidine monophosphate + PGP(18:1(9Z)/18:1(9Z)); enzyme: CDP-diacylglycerol--glycerol-3-phosphate 3-phosphatidyltransferase (pgsA)
4. CDP-DG(19:1(9Z)/18:1(9Z)) + Glycerol 3-phosphate => PGP(14:0/14:0) + Cytidine monophosphate + Hydrogen Ion; enzyme: CDP-diacylglycerol--glycerol-3-phosphate 3-phosphatidyltransferase (pgsA)
5. PGP(14:0/14:0) + Water => PG(14:0/14:0) + Phosphate; enzyme: Phosphatidylglycerophosphatase A (pgpA), Phosphatidylglycerophosphatase B (pgpB)
6. CDP-DG(19:1(9Z)/18:1(9Z)) + L-Serine => PS(17:0/16:0) + Cytidine monophosphate + Hydrogen Ion; enzyme: CDP-diacylglycerol--serine O-phosphatidyltransferase (pssA)